One subsystem of KBase model GCF_001021065.1, a genome-scale metabolic model of Corynebacterium uterequi: 3 reactions and 3 genes.
The model file names no subsystems; reactions are grouped by the subsystem or pathway that their identifiers have in BiGG, VMH, KEGG or MetaCyc, so a group may be only a fragment of its pathway.

1. UDP-N-acetylmuramate:L-alanine ligase (ADP-forming), EC 6.3.2.8
   ATP + L-Alanine + UDP-MurNAc => ADP + Phosphate + H+ + UDP-N-acetylmuramoyl-L-alanine  (cytosol)
   Genes: CUTER_RS07225
   KEGG R03193

2. UDP-N-acetylmuramoyl-L-alanine:D-glutamate ligase(ADP-forming), EC 6.3.2.9
   ATP + D-Glutamate + UDP-N-acetylmuramoyl-L-alanine => ADP + Phosphate + H+ + UDP-N-acetylmuramoyl-L-alanyl-D-glutamate  (cytosol)
   Genes: CUTER_RS07240
   KEGG R02783

3. glutamate racemase, EC 5.1.1.3
   L-Glutamate <=> D-Glutamate  (cytosol)
   Genes: CUTER_RS08700
   KEGG R00260

Subsystem: D-Glutamine and D-glutamate metabolism